Naphthalene degradation in Ligilactobacillus salivarius
Subsystem of Lactobacillus salivarius strain KLA004 (Tjmoutinho/Lactobacillus), a genome-scale metabolic model of Ligilactobacillus salivarius. It holds 7 reactions and 4 genes.
The model file names no subsystems; reactions are grouped by the subsystem or pathway that their identifiers have in BiGG, VMH, KEGG or MetaCyc, so a group may be only a fragment of its pathway.

1. rxn04723 (rxn04723_c), EC 1.2.1.-
   H2O + NAD + 3-Methylsalicylaldehyde <=> NADH + 2 H+ + 3-Methylsalicylate  (cytosol)
   Genes: 1624__SBML_DOTUSBML_DOT__peg_._130

2. (2-naphthyl)methanol:NAD+ oxidoreductase (rxn04736_c), EC 1.1.1.1
   NAD + (2-Naphthyl)methanol <=> NADH + H+ + 2-Naphthaldehyde  (cytosol)
   Genes: 1624__SBML_DOTUSBML_DOT__peg_._1901 or 1624__SBML_DOTUSBML_DOT__peg_._414 or 1624__SBML_DOTUSBML_DOT__peg_._995

3. rxn04737 (rxn04737_c), EC 1.2.1.-
   H2O + NAD + 2-Naphthaldehyde <=> NADH + 2 H+ + 2-Naphthoic acid  (cytosol)
   Genes: 1624__SBML_DOTUSBML_DOT__peg_._130

4. salicylaldehyde:NAD+ oxidoreductase (rxn02107_c), EC 1.2.1.-, 1.2.1.65
   H2O + NAD + Salicylaldehyde <=> NADH + 2 H+ + SALC  (cytosol)
   Genes: 1624__SBML_DOTUSBML_DOT__peg_._130

5. 1-hydroxymethylnaphthalene:NAD+ oxidoreductase (rxn04726_c), EC 1.1.1.1
   NAD + 1-Naphthalenemethanol <=> NADH + H+ + 1-Naphthaldehyde  (cytosol)
   Genes: 1624__SBML_DOTUSBML_DOT__peg_._1901 or 1624__SBML_DOTUSBML_DOT__peg_._414 or 1624__SBML_DOTUSBML_DOT__peg_._995

6. rxn04727 (rxn04727_c), EC 1.2.1.-
   H2O + NAD + 1-Naphthaldehyde <=> NADH + 2 H+ + 1-Naphthoic acid  (cytosol)
   Genes: 1624__SBML_DOTUSBML_DOT__peg_._130

7. rxn04744 (rxn04744_c), EC 1.2.1.-
   H2O + NAD + 4-Hydroxymethylsalicylaldehyde <=> NADH + 2 H+ + 4-Hydroxymethylsalicylate  (cytosol)
   Genes: 1624__SBML_DOTUSBML_DOT__peg_._130

Genes: 1624__SBML_DOTUSBML_DOT__peg_._130, 1624__SBML_DOTUSBML_DOT__peg_._1901, 1624__SBML_DOTUSBML_DOT__peg_._414, 1624__SBML_DOTUSBML_DOT__peg_._995